Carbon fixation pathways in prokaryotes in Felis catus
Subsystem of Path2Models BMID000000142153, a genome-scale metabolic model of Felis catus. It holds 27 reactions and 54 genes.
The model assigns no subsystems; reactions are grouped by the KEGG pathway of their KEGG reaction, so a group may be only a fragment of its pathway. Arrows are two-way because the pipeline did not curate directions.

- ADP + phosphate + succinyl-CoA(5-) <=> CoA + succinate(2-) + ATP in the intracellular. Succinate:CoA ligase (ADP-forming) (EC 6.2.1.4, 6.2.1.5), encoded by SUCLG1 or SUCLG2 or SUCLA2. KEGG R00405.
- H(+) + succinate(2-) + FAD <=> H(+) + FADH2 + fumarate(2-) in the intracellular. Succinate:(acceptor) oxidoreductase (EC 1.3.5.1, 1.3.99.1), encoded by SDHC or SDHD or SDHB or SDHA. KEGG R00408.
- H2O + fumarate(2-) <=> (S)-malate in the intracellular. (S)-malate hydro-lyase (fumarate-forming) (EC 4.2.1.2), encoded by FH. KEGG R01082.
- H(+) + NADH(2-) + oxaloacetate <=> NAD(+) + (S)-malate in the intracellular. (S)-malate:NAD+ oxidoreductase (EC 1.1.1.299, 1.1.1.37, 1.1.1.38), encoded by MDH2 or MDH1. KEGG R00342.
- H(+) + NADH(2-) + acetoacetyl-CoA(4-) <=> (S)-3-hydroxybutanoyl-CoA(4-) + NAD(+) in the intracellular. (S)-3-Hydroxybutanoyl-CoA:NAD+ oxidoreductase (EC 1.1.1.157, 1.1.1.211, 1.1.1.35), encoded by EHHADH or HADH. KEGG R01975.
- H2O + crotonoyl-CoA(4-) <=> (S)-3-hydroxybutanoyl-CoA(4-) in the intracellular. (S)-3-Hydroxybutanoyl-CoA hydro-lyase (EC 4.2.1.-, 4.2.1.116, 4.2.1.17, 4.2.1.55), encoded by EHHADH or HADHA or ECHS1. KEGG R03026.
- H(+) + NADH(2-) + (6R)-5,10-methylenetetrahydrofolate <=> 5-methyltetrahydrofolate(2-) + NAD(+) in the intracellular. 5-methyltetrahydrofolate:NAD+ oxidoreductase (EC 1.5.1.20), encoded by MTHFR. KEGG R07168.
- H2O + cis-aconitate(3-) <=> isocitrate(3-) in the intracellular. isocitrate hydro-lyase (cis-aconitate-forming) (EC 4.2.1.3), encoded by ACO1 or ACO2. KEGG R01900.
- CO(2) + 2-oxoglutarate + NADPH <=> NADP(+) + isocitrate(3-) in the intracellular. Isocitrate:NADP+ oxidoreductase (decarboxylating) (EC 1.1.1.42), encoded by IDH2 or IDH1 or IDH3A or LOC101086177 or IDH3B. KEGG R00267.
- H(+) + malonyl-CoA(5-) + NADPH <=> CoA + 3-oxopropanoate + NADP(+) in the intracellular. 3-oxopropanoate:NADP+ oxidoreductase (CoA-malonylating) (EC 1.2.1.-, 1.2.1.18, 1.2.1.75), encoded by ALDH6A1. KEGG R00740.
- (6R)-5,10-methylenetetrahydrofolate + NADP(+) <=> (6R)-5,10-methenyltetrahydrofolate + NADPH in the intracellular. 5,10-methylenetetrahydrofolate:NADP+ oxidoreductase (EC 1.5.1.5), encoded by MTHFD1 or MTHFD2. KEGG R01220.
- H2O + (6R)-5,10-methenyltetrahydrofolate <=> H(+) + 10-formyltetrahydrofolate(2-) in the intracellular. 5,10-Methenyltetrahydrofolate 5-hydrolase (decyclizing) (EC 3.5.4.9, 6.3.4.3), encoded by MTHFD2 or MTHFD1. KEGG R01655.
- ATP + formate + (6S)-5,6,7,8-tetrahydrofolate <=> 10-formyltetrahydrofolate(2-) + ADP + phosphate in the intracellular. Formate:tetrahydrofolate ligase (ADP-forming) (EC 3.5.4.9, 6.3.4.3), encoded by MTHFD1L or MTHFD1 or ATIC or GART. KEGG R00943.
- H2O + cis-aconitate(3-) <=> citrate in the intracellular. citrate hydro-lyase (cis-aconitate-forming) (EC 4.2.1.3, 4.2.1.4), encoded by ACO1 or ACO2. KEGG R01325.
- CoA + citrate + ATP <=> acetyl-CoA(4-) + oxaloacetate + ADP + phosphate in the intracellular. acetyl-CoA:oxaloacetate C-acetyltransferase [(pro-S)-carboxymethyl-forming, ADP-phosphorylating] (EC 2.3.3.8, 4.1.3.6), encoded by ACLY or CS. KEGG R00352.
- diphosphate(3-) + AMP + acetyl-CoA(4-) <=> CoA + acetate + ATP in the intracellular. Acetate:CoA ligase (AMP-forming) (EC 6.2.1.1), encoded by ACSS2 or ACSS1. KEGG R00235.
- CoA + acetoacetyl-CoA(4-) <=> 2 acetyl-CoA(4-) in the intracellular. Acetyl-CoA:acetyl-CoA C-acetyltransferase (EC 2.3.1.16, 2.3.1.9), encoded by ACAT1 or ACAT2. KEGG R00238.
- H(+) + malonyl-CoA(5-) + ADP + phosphate <=> acetyl-CoA(4-) + ATP + bicarbonate in the intracellular. Acetyl-CoA:carbon-dioxide ligase (ADP-forming) (EC 6.4.1.2), encoded by ACACA or ACACB. KEGG R00742.
- pyruvate + ATP + bicarbonate <=> H(+) + oxaloacetate + ADP + phosphate in the intracellular. Pyruvate:carbon-dioxide ligase (ADP-forming) (EC 6.4.1.1), encoded by PC. KEGG R00344.
- H(+) + oxaloacetate + phosphate <=> CO(2) + H2O + phosphoenolpyruvate in the intracellular. phosphate:oxaloacetate carboxy-lyase (adding phosphate;phosphoenolpyruvate-forming) (EC 4.1.1.31), encoded by PCK1 or PCK2. KEGG R00345.
- H(+) + CO(2) + reduced ferredoxin + acetyl-CoA(4-) <=> CoA + oxidized ferredoxin + pyruvate in the intracellular. pyruvate:ferredoxin 2-oxidoreductase (CoA-acetylating) (EC 1.2.7.-, 1.2.7.1), encoded by PDHA1 or DLD or DLAT or PDHX or PDHB. KEGG R01196.
- 2 H(+) + CO(2) + 2 reduced ferredoxin + succinyl-CoA(5-) <=> CoA + 2 oxidized ferredoxin + 2-oxoglutarate in the intracellular. 2-oxoglutarate:ferredoxin oxidoreductase (decarboxylating) (EC 1.2.7.3), encoded by OGDHL or DLD or DLST or OGDH. KEGG R01197.
- H2O + pyruvate + ATP <=> 2 H(+) + AMP + phosphoenolpyruvate + phosphate in the intracellular. ATP:pyruvate,water phosphotransferase (EC 2.7.9.2), encoded by 101081229 or PKLR or 101092521. KEGG R00199.
- H(+) + (S)-methylmalonyl-CoA(5-) + ADP + phosphate <=> ATP + bicarbonate + propionyl-CoA(4-) in the intracellular. Propanoyl-CoA:carbon-dioxide ligase (ADP-forming) (EC 6.4.1.3), encoded by PCCA or PCCB. KEGG R01859.
- succinyl-CoA(5-) <=> (R)-methylmalonyl-CoA(5-) in the intracellular. (R)-Methylmalonyl-CoA CoA-carbonylmutase (EC 5.4.99.2), encoded by MMUT. KEGG R00833.
- (R)-methylmalonyl-CoA(5-) <=> (S)-methylmalonyl-CoA(5-) in the intracellular. Methylmalonyl-CoA epimerase (EC 5.1.99.1), encoded by MCEE. KEGG R02765.
- H2O + acryloyl-CoA(4-) <=> 3-hydroxypropanoyl-CoA(4-) in the intracellular. 3-Hydroxypropionyl-CoA hydro-lyase (EC 4.2.1.116, 4.2.1.17), encoded by EHHADH or HADHA or ECHS1. KEGG R03045.